purine nucleobases degradation I (anaerobic) in an organism or community that the file does not name
Subsystem of SGB_006 (petemeng/metagenomics-best-practices), a genome-scale metabolic model of an organism or community that the file does not name. It holds 5 reactions and 7 genes.

1. ATP:acetate phosphotransferase, EC 2.7.2.1
   ATP + Acetate ⇌ ADP + Acetylphosphate  (cytosol)
   Genes: SGB_006__k141_15691_3 or SGB_006__k141_47639_2

2. ATP:propanoate phosphotransferase, EC 2.7.2.15, 2.7.2.1
   ATP + Propionate ⇌ ADP + Propionyl phosphate  (cytosol)
   Genes: SGB_006__k141_15691_3 or SGB_006__k141_47639_2

3. 5,10-Methenyltetrahydrofolate 5-hydrolase(decyclizing), EC 3.5.4.9
   H2O + 5-10-Methenyltetrahydrofolate ⇌ H+ + 10-Formyltetrahydrofolate  (cytosol)
   Genes: SGB_006__k141_954_12

4. 10-Formyltetrahydrofolate amidohydrolase, EC 3.5.1.10
   H2O + 10-Formyltetrahydrofolate → H+ + Formate + Tetrahydrofolate  (cytosol)
   Genes: SGB_006__k141_38720_9

5. Formate:NAD+ oxidoreductase, EC 1.17.1.9
   NAD + Formate → CO2 + NADH  (cytosol)
   Genes: SGB_006__k141_10889_4 or SGB_006__k141_12104_3 or SGB_006__k141_32671_4